One subsystem of Model Exported from COBRA Toolbox (CarolinSchulte/bacteroid-metabolism), a genome-scale metabolic model of an organism or community that the file does not name: 13 reactions and 25 genes.

1. H2O diffusion
   H2O [extracellular_0] <-> H2O [cytosol_0]

2. CO2 diffusion
   CO2 [extracellular_0] <-> CO2 [cytosol_0]

3. O2 diffusion
   O2 [extracellular_0] <-> O2 [cytosol_0]

4. inorganic phosphate transport via ABC transporter, EC 3.6.3.27
   H2O [cytosol_0] + ATP [cytosol_0] + Phosphate [extracellular_0] -> ADP [cytosol_0] + 2 Phosphate [cytosol_0] + H+ [cytosol_0]
   Genes: RL_RS02850 and RL_RS02855 and RL_RS02860 and RL_RS02865
   Note: Insertions in any of those genes are cause growth defects on minimal media according to Wheatley et al. 2017; RL_RS02850 detected in bacteroid proteome

5. L-leucine transport via ABC transporter, EC 3.6.3.22
   H2O [cytosol_0] + ATP [cytosol_0] + L-Leucine [extracellular_0] -> ADP [cytosol_0] + Phosphate [cytosol_0] + H+ [cytosol_0] + L-Leucine [cytosol_0]
   Genes: ((RL_RS18225 or RL_RS19315) and RL_RS19325 and RL_RS19330 and RL_RS19335 and RL_RS19340) or (RL_RS11425 and RL_RS11410 and RL_RS11415 and RL_RS11420)
   Note: BraC3, BraC and AapJ detected in bacteroid proteome

6. L-proline transport via ABC transporter, EC 3.6.3.22
   H2O [cytosol_0] + ATP [cytosol_0] + L-Proline [extracellular_0] -> ADP [cytosol_0] + Phosphate [cytosol_0] + H+ [cytosol_0] + L-Proline [cytosol_0]

7. homoserine transport via ABC transporter
   H2O [cytosol_0] + ATP [cytosol_0] + L-Homoserine [extracellular_0] -> ADP [cytosol_0] + Phosphate [cytosol_0] + H+ [cytosol_0] + L-Homoserine [cytosol_0]
   Genes: RL_RS25575 and RL_RS25580 and RL_RS25585 and RL_RS25590
   Note: High levels of homoserine which likely originates from plant host found in bacteroids, therefore it is likely that a transporter exists

8. sulfate transport via ABC transporter, EC 3.6.3.25
   H2O [cytosol_0] + ATP [cytosol_0] + Sulfate [extracellular_0] -> ADP [cytosol_0] + Phosphate [cytosol_0] + Sulfate [cytosol_0] + H+ [cytosol_0]
   Genes: RL_RS31640 and RL_RS31630 and RL_RS31645 and RL_RS31635
   Note: Two low affinity transporters (SulP1 and SulP2) also exist

9. diffusion of fixed NH3
   NH3 [cytosol_0] <-> NH3 [extracellular_0]

10. diffusion of N2 gas
   N2 [extracellular_0] <-> N2 [cytosol_0]

11. H2 gas diffusion
   H2 [extracellular_0] <-> H2 [cytosol_0]

12. L-malate transport via proton symport
   2 H+ [extracellular_0] + L-Malate [extracellular_0] <-> 2 H+ [cytosol_0] + L-Malate [cytosol_0]
   Genes: RL_RS17640 and RL_RS17645 and RL_RS17650
   Note: Insertions in DctB and DctC detrimental for bacteroids according to Wheatley et al. 2020

13. succinate transport via proton symport
   Succinate [extracellular_0] + 2 H+ [extracellular_0] <-> Succinate [cytosol_0] + 2 H+ [cytosol_0]
   Genes: RL_RS17640 and RL_RS17645 and RL_RS17650
   Note: Insertions in DctB and DctC detrimental for bacteroids according to Wheatley et al. 2020

Genes: RL_RS02850, RL_RS02855, RL_RS02860, RL_RS02865, RL_RS18225, RL_RS19315, RL_RS19325, RL_RS19330, RL_RS19335, RL_RS19340, RL_RS11425, RL_RS11410, RL_RS11415, RL_RS11420, RL_RS25575, RL_RS25580, RL_RS25585, RL_RS25590, RL_RS31640, RL_RS31630, RL_RS31645, RL_RS31635, RL_RS17640, RL_RS17645, RL_RS17650

Subsystem: Transport reactions